Lipopolysaccharide biosynthesis in Haemophilus paraphrohaemolyticus (metagenomic species pangenome msp_1794)
Subsystem of Gut microbiome atlas model msp_1794, a genome-scale metabolic model of Haemophilus paraphrohaemolyticus (metagenomic species pangenome msp_1794). It holds 14 reactions.
The model file names no subsystems; reactions are grouped by the subsystem or pathway that their identifiers have in BiGG, VMH, KEGG or MetaCyc, so a group may be only a fragment of its pathway.

- H2O + 3-Deoxy-D-manno-octulosonate8-phosphate => Phosphate + H+ + KDO in the cytosol. 3-Deoxy-D-manno-octulosonate-8-phosphate 8-phosphohydrolase (EC 3.1.3.45), no gene assigned.
- CTP + KDO => PPi + CMP-KDO in the cytosol. CTP:3-deoxy-D-manno-octulosonate cytidylyltransferase (EC 2.7.7.38), no gene assigned.
- CMP-KDO + Lipid IV(A) <=> CMP + KDO-lipid IV(A) in the cytosol. 3-deoxy-D-manno-octulosonic acid transferase (EC 2.-.-.-), no gene assigned.
- CMP-KDO + KDO-lipid IV(A) <=> CMP + kdo2-lipid iva in the cytosol. 3-deoxy-D-manno-octulosonic acid transferase (EC 2.-.-.-), no gene assigned.
- ATP + D-Glycero-D-manno-heptose1-phosphate <=> PPi + ADP-D-glycero-D-manno-heptose in the cytosol. D-glycero-D-manno-hepose 1-phosphate adenyltransferase (EC 2.7.-.-, 2.7.7.-), no gene assigned.
- ADP-D-glycero-D-manno-heptose <=> ADP-L-glycero-D-manno-heptose in the cytosol. ADP-D-glycero-D-manno-heptose 6-epimerase (EC 5.1.3.20), no gene assigned.
- Sedoheptulose7-phosphate <=> D-Glycero-D-manno-heptose7-phosphate in the cytosol. sedoheptulose 7-phosphate isomerase (EC 5.-.-.-), no gene assigned.
- ATP + D-Glycero-D-manno-heptose7-phosphate => ADP + D-Glycero-D-manno-heptose1-7-bisphosphate in the cytosol. D-glycero-D-manno-heptose 7-phosphate kinase (EC 2.7.-.-, 2.7.1.-), no gene assigned.
- UDP-N-acetylglucosamine + HMA => UDP-3-O-(beta-hydroxymyristoyl)-N-acetylglucosamine + ACP in the cytosol. (R)-3-Hydroxytetradecanoly-[acyl-carrier-protein]:UDP-N-acetyl- (EC 2.3.1.129), no gene assigned.
- H2O + UDP-3-O-(beta-hydroxymyristoyl)-N-acetylglucosamine => Acetate + UDP-3-O-(beta-hydroxymyristoyl)-D-glucosamine in the cytosol. UDP-3-O-acetylglucosamine deacetylase (EC 3.5.1.-), no gene assigned.
- UDP-3-O-(beta-hydroxymyristoyl)-D-glucosamine + HMA => H+ + UDP-2,3-bis(3-hydroxytetradecanoyl)glucosamine + ACP in the cytosol. UDP-3-O-(3-hydroxymyristoyl)glucosamine acyltransferase (EC 2.3.1.-), no gene assigned.
- H2O + UDP-2,3-bis(3-hydroxytetradecanoyl)glucosamine => UMP + Lipid X in the cytosol. UDP-2,3-bis(3-hydroxytetradecanoyl)glucosamine diphosphatase (EC 3.6.1.-), no gene assigned.
- UDP-2,3-bis(3-hydroxytetradecanoyl)glucosamine + Lipid X <=> UDP + Lipid A disaccharide in the cytosol. UDP-2,3-bis(3-hydroxytetradecanoyl)-beta-D-glucosamine:2,3-bis-(3- (EC 2.4.1.182), no gene assigned.
- Lauroyl-KDO2-lipid IV(A) + Myristoyl-ACP => kdo2-lipid a + ACP in the cytosol. Endotoxin Synthesis (myristoyl transferase) (EC 2.3.1.-), no gene assigned.